AGORA2 Salmonella enterica subsp enterica serovar Enteritidis str CDC 2010K 0899: Phenylalanine metabolism
Organism: Salmonella enterica subsp enterica serovar Enteritidis str CDC 2010K 0899
11 reactions and 21 genes.

1. 3-deoxy-D-arabino-heptulosonate 7-phosphate synthetase, EC 4.1.2.15
   D-Erythrose 4-phosphate + H2O + Phosphoenolpyruvate => 2-Dehydro-3-deoxy-D-arabino-heptonate 7-phosphate + phosphate  (cytosol)
   Genes: unknown genes and (SEEE0899_RS26570 or SEEE0899_RS35525 or SEEE0899_RS43565)

2. 3-dehydroquinate synthase, EC 4.2.3.4
   2-Dehydro-3-deoxy-D-arabino-heptonate 7-phosphate => 3-Dehydroquinate + phosphate  (cytosol)
   Genes: SEEE0899_RS38555

3. 3-dehydroquinate dehydratase, irreversible, EC 4.2.1.10
   3-Dehydroquinate => 3-Dehydroshikimate + H2O  (cytosol)
   Genes: SEEE0899_RS35575

4. shikimate dehydrogenase, EC 1.1.1.25
   3-Dehydroshikimate + H+ + NADPH <=> NADP+ + Shikimate  (cytosol)
   Genes: SEEE0899_RS43080 or SEEE0899_RS35580 or SEEE0899_RS37775

5. shikimate kinase, EC 2.7.1.71
   ATP + Shikimate => ADP + H+ + Shikimate 5-phosphate  (cytosol)
   Genes: 885385.3.1497_3.peg or 885385.3.3093_1.peg

6. 3-phosphoshikimate 1-carboxyvinyltransferase, EC 2.5.1.19
   Phosphoenolpyruvate + Shikimate 5-phosphate <=> 5-O-(1-Carboxyvinyl)-3-phosphoshikimate + phosphate  (cytosol)
   Genes: 885385.3.4579_6.peg

7. chorismate synthase, EC 4.2.3.5
   5-O-(1-Carboxyvinyl)-3-phosphoshikimate => chorismate + phosphate  (cytosol)
   Genes: 885385.3.599.peg

8. chorismate mutase, EC 5.4.99.5
   chorismate => Prephenate  (cytosol)
   Genes: 885385.3.535_10_23.peg or 885385.3.537_10_13.peg

9. L-arogenate:2-oxoglutarate aminotransferase, EC 2.6.1.57
   L-Arogenate + Oxaloacetate <=> L-aspartate + Prephenate  (cytosol)
   Genes: 885385.3.1086_16.peg or 885385.3.2104_20.peg or 885385.3.244_21.peg or 885385.3.2657_21.peg or 885385.3.2701_21.peg or 885385.3.427_21.peg or 885385.3.4559_21.peg

10. prephenate dehydratase, EC 4.2.1.51
   H+ + Prephenate => CO2 + H2O + keto-phenylpyruvate  (cytosol)
   Genes: 885385.3.537_10_13.peg

11. Phenylalanine Transaminase, EC 2.6.1.1, 2.6.1.42, 2.6.1.5, 2.6.1.57, 2.6.1.58, 2.6.1.9
   2-Oxoglutarate + L-phenylalanine <=> L-glutamate + keto-phenylpyruvate  (cytosol)
   Genes: 885385.3.1086_16.peg or 885385.3.2104_20.peg or 885385.3.244_21.peg or 885385.3.2657_21.peg or 885385.3.2701_21.peg or 885385.3.427_21.peg or 885385.3.4559_21.peg